Cardiolipin Biosynthesis CL(a-13:0/a-25:0/i-20:0/i-24:0)[rac] (SMP0371596)

Organism: Homo sapiens
Category: Metabolite Pathway / Metabolic

Description:
Cardiolipin (CL) is an important component of the inner mitochondrial membrane where it constitutes about 20% of the total lipid composition. It is essential for the optimal function of numerous enzymes that are involved in mitochondrial energy metabolism (Wikipedia). Cardiolipin biosynthesis occurs mainly in the mitochondria, but there also exists an alternative synthesis route for CDP-diacylglycerol that takes place in the endoplasmic reticulum. This second route may supplement this pathway. All membrane-localized enzymes are coloured dark green in the image. First, dihydroxyacetone phosphate (or glycerone phosphate) from glycolysis is used by the cytosolic enzyme glycerol-3-phosphate dehydrogenase [NAD(+)] to synthesize sn-glycerol 3-phosphate. Second, the mitochondrial outer membrane enzyme glycerol-3-phosphate acyltransferase esterifies an acyl-group to the sn-1 position of sn-glycerol 3-phosphate to form 1-acyl-sn-glycerol 3-phosphate (lysophosphatidic acid or LPA). Third, the enzyme 1-acyl-sn-glycerol-3-phosphate acyltransferase converts LPA into phosphatidic acid (PA or 1,2-diacyl-sn-glycerol 3-phosphate) by esterifying an acyl-group to the sn-2 position of the glycerol backbone. PA is then transferred to the inner mitochondrial membrane to continue cardiolipin synthesis. Fourth, magnesium-dependent phosphatidate cytidylyltransferase catalyzes the conversion of PA into CDP-diacylglycerol. Fifth, CDP-diacylglycerol--glycerol-3-phosphate 3-phosphatidyltransferase synthesizes phosphatidylglycerophosphate (PGP). Sixth, phosphatidylglycerophosphatase and protein-tyrosine phosphatase dephosphorylates PGP to form phosphatidylglycerol (PG). Last, cardiolipin synthase catalyzes the synthesis of cardiolipin by transferring a phosphatidyl group from a second CDP-diacylglycerol to PG. It requires a divalent metal cation cofactor.

Proteins:
Glycerol-3-phosphate dehydrogenase [NAD(+)], cytoplasmic (GPD1, P21695); 1-Acyl-sn-glycerol-3-phosphate acyltransferase epsilon (AGPAT5, Q9NUQ2); Phosphatidate cytidylyltransferase 2 (CDS2, O95674); CDP-diacylglycerol--glycerol-3-phosphate 3-phosphatidyltransferase, mitochondrial (PGS1, Q32NB8); Phosphatidylglycerophosphatase and protein-tyrosine phosphatase 1 (PTPMT1, Q8WUK0); Cardiolipin synthase (CRLS1, Q9UJA2); Glycerol-3-phosphate acyltransferase

Genes in the diagram:
GPAM

Metabolites:
Anteisopentacosanoyl-CoA; Anteisotridecanoyl-CoA; CDP-DG(a-13:0/a-25:0); CDP-DG(i-20:0/i-24:0); Coenzyme A; Cytidine monophosphate; Cytidine triphosphate; Dihydroxyacetone phosphate; Glycerol 3-phosphate; Hydrogen Ion; LysoPA(a-13:0/0:0); NAD; NADH; PA(a-13:0/a-25:0); PG(16:0/16:0); PGP(a-13:0/a-25:0); Phosphate; Pyrophosphate; Water

Reactions among these elements:
1. Dihydroxyacetone phosphate + NADH => Glycerol 3-phosphate + NAD; enzyme: Glycerol-3-phosphate dehydrogenase [NAD(+)], cytoplasmic (GPD1)
2. Anteisotridecanoyl-CoA + Glycerol 3-phosphate => Coenzyme A + LysoPA(a-13:0/0:0); enzyme: Glycerol-3-phosphate acyltransferase (GPAM)
3. LysoPA(a-13:0/0:0) + Anteisopentacosanoyl-CoA => PA(a-13:0/a-25:0) + Coenzyme A; enzyme: 1-Acyl-sn-glycerol-3-phosphate acyltransferase epsilon (AGPAT5)
4. Cytidine triphosphate + PA(a-13:0/a-25:0) => Pyrophosphate + CDP-DG(a-13:0/a-25:0); enzyme: Phosphatidate cytidylyltransferase 2 (CDS2)
5. CDP-DG(a-13:0/a-25:0) + Glycerol 3-phosphate => PGP(a-13:0/a-25:0) + Cytidine monophosphate; enzyme: CDP-diacylglycerol--glycerol-3-phosphate 3-phosphatidyltransferase, mitochondrial (PGS1)

References:
PMID 16678169, PMID 21173190, PMID 22409430, PMID 18238778, PMID 16460752, PMID 24549054, PMID 7772607, PMID 14702039, PMID 17974005